AGORA 1.03 Ochrobactrum intermedium LMG 3301: Arginine and proline metabolism
Organism: Ochrobactrum intermedium LMG 3301
28 reactions and 37 genes.

1. 1-Pyrroline-4-hydroxy-2-carboxylate aminohydrolase (decyclizing)
   1-Pyrroline-4-hydroxy-2-carboxylate + H2O + H+ <=> 2,5-Dioxopentanoate + Ammonium  (cytosol)
   Genes: g.2725.peg.1408 or g.2725.peg.4374

2. trans-4-Hydroxy-L-proline 2-epimerase
   trans-4-hydroxy-L-proline <=> cis-4-Hydroxy-D-proline  (cytosol)
   Genes: g.2725.peg.1061

3. 5-deoxyadenosine nuclosidase
   5-Deoxyadenosine + H2O => 5-deoxyribose + Adenine  (cytosol)

4. N-acetylornithine carbamoyltransferase
   N(2)-acetyl-L-ornithine + Carbamoyl phosphate => N-Acetyl-L-citrulline + phosphate  (cytosol)
   Genes: 641118.3.peg.344

5. Trans-aconitate methyltransferase, EC 2.1.1.144
   trans-Aconitate + S-Adenosyl-L-methionine => E-3-carboxy-2-pentenedioate 6-methyl ester + S-Adenosyl-L-homocysteine  (cytosol)
   Genes: g.2725.peg.860

6. acetylornithine transaminase, EC 2.6.1.11
   N(2)-acetyl-L-ornithine + 2-Oxoglutarate <=> 2-acetamido-5-oxopentanoate + L-glutamate(1-)  (cytosol)
   Genes: 641118.3.peg.2817 or 641118.3.peg.343

7. glutamate 5-kinase, EC 2.7.2.11
   ATP + L-glutamate(1-) => ADP + L-Glutamate 5-phosphate  (cytosol)
   Genes: 641118.3.peg.2247

8. Glutamate-5-semialdehyde dehydrogenase, reversible
   L-Glutamate 5-phosphate + H+ + NADPH <=> L-Glutamate 5-semialdehyde + NADP+ + phosphate  (cytosol)
   Genes: 641118.3.peg.2246

9. ornithine transacetylase, EC 2.3.1.35
   N(2)-acetyl-L-ornithine + L-glutamate(1-) <=> N-acetyl-L-glutamate(2-) + Ornithine  (cytosol)
   Genes: 641118.3.peg.2278

10. acetylglutamate kinase, EC 2.7.2.8
   N-acetyl-L-glutamate(2-) + ATP => N-acetyl-L-gamma-glutamyl phosphate(3-) + ADP  (cytosol)
   Genes: 641118.3.peg.1937 or 641118.3.peg.2950

11. putative succinylornthine synthesis (hypothetical reaction)
   Ornithine + Succinate => H2O + N2-Succinyl-L-ornithine  (cytosol)

12. Succinylornithine transaminase, EC 2.6.1.81
   2-Oxoglutarate + N2-Succinyl-L-ornithine => L-glutamate(1-) + N2-Succinyl-L-glutamate 5-semialdehyde  (cytosol)
   Genes: g.2725.peg.2117

13. N-succinyl-L-ornithine transcarbamylase
   Carbamoyl phosphate + N2-Succinyl-L-ornithine => phosphate + N-succinyl-L-citrulline  (cytosol)

14. N-succinyl-L-citrulline desuccinylase (spontaneous)
   H2O + N-succinyl-L-citrulline => L-citrulline + H+ + Succinate  (cytosol)

15. ornithine cyclodeaminase, EC 4.3.1.12
   Ornithine => Ammonium + L-proline  (cytosol)
   Genes: 641118.3.peg.1822 or 641118.3.peg.4279

16. L-ProlineNADP+ 5-oxidoreductase
   NADP+ + L-proline <=> 1-Pyrroline-5-carboxylate + 2 H+ + NADPH  (cytosol)
   Genes: 641118.3.peg.3677

17. L-ProlineNAD+ 5-Oxidoreductase, EC 1.5.1.2, 1.5.99.8
   NAD+ + L-proline => 1-Pyrroline-5-carboxylate + 2 H+ + NADH  (cytosol)
   Genes: g.2725.peg.2279

18. Proline Dehydrogenase, EC 1.5.-.-, 1.5.99.8
   FAD + L-proline => 1-Pyrroline-5-carboxylate + FADH2 + H+  (cytosol)
   Genes: g.2725.peg.2527

19. proline racemase
   L-proline <=> D-proline  (cytosol)
   Genes: g.2725.peg.1061

20. ornithine transaminase, EC 2.6.1.13
   2-Oxoglutarate + Ornithine => L-Glutamate 5-semialdehyde + L-glutamate(1-)  (cytosol)
   Genes: g.2725.peg.2117

21. agmatinase, EC 3.5.3.11
   agmatinium(2+) + H2O => Putrescine + Urea  (cytosol)
   Genes: g.2725.peg.4000

22. urease, EC 3.5.1.5
   H2O + 2 H+ + Urea => CO2 + 2 Ammonium  (cytosol)
   Genes: (g.2725.peg.4465 and g.2725.peg.4100 and g.2725.peg.4528) or (g.2725.peg.4290 and g.2725.peg.2481 and g.2725.peg.4205 and g.2725.peg.1208)

23. L-Erythro-4-Hydroxyglutamate:2-Oxoglutarate Aminotransferase, EC 2.6.1.23
   2-Oxoglutarate + erythro-4-hydroxy-L-glutamate(1-) => 4-hydroxy-2-oxoglutarate(2-) + L-glutamate(1-)  (cytosol)
   Genes: g.2725.peg.142 or g.2725.peg.101 or g.2725.peg.2859 or g.2725.peg.2810 or g.2725.peg.1755 or g.2725.peg.4466 or g.2725.peg.3241 or g.2725.peg.593

24. 2-dehydro-3-deoxy-phosphogluconate aldolase, EC 4.1.3.16, 4.1.3.42
   4-hydroxy-2-oxoglutarate(2-) <=> glyoxylate + pyruvate  (cytosol)
   Genes: (g.2725.peg.3110 and g.2725.peg.3110) or g.2725.peg.3110

25. gamma-glutamyl-gamma aminobutyric acid dehydrogenase, EC 1.2.1.-
   gamma-glutamyl-gamma-butyraldehyde + H2O + NADP+ <=> gamma-glutamyl-gamma aminobutyric acid + 2 H+ + NADPH  (cytosol)
   Genes: g.2725.peg.2572

26. Gamma-glutamyl-gamma aminobutyric acid dehydrogenase, NAD
   gamma-glutamyl-gamma-butyraldehyde + H2O + NAD+ <=> gamma-glutamyl-gamma aminobutyric acid + 2 H+ + NADH  (cytosol)
   Genes: g.2725.peg.2572

27. methylthioadenosine nucleosidase, EC 3.2.2.16, 3.2.2.9
   5-Methylthioadenosine + H2O => 5-Methylthio-D-ribose + Adenine  (cytosol)
   Genes: g.2725.peg.2963 and g.2725.peg.2963

28. Proline dehydrogenase (trans-4-Hydroxy-L-proline)
   trans-4-hydroxy-L-proline + FAD <=> L-1-Pyrroline-3-hydroxy-5-carboxylate + FADH2 + H+  (cytosol)
   Genes: g.2725.peg.2527

Genes: g.2725.peg.1408, g.2725.peg.4374, g.2725.peg.1061, 641118.3.peg.1937, 641118.3.peg.2950, 641118.3.peg.344, g.2725.peg.860, 641118.3.peg.2817, 641118.3.peg.343, g.2725.peg.4000, g.2725.peg.3110, g.2725.peg.142, g.2725.peg.101, g.2725.peg.2859, g.2725.peg.2810, g.2725.peg.1755, g.2725.peg.4466, g.2725.peg.3241, g.2725.peg.593, 641118.3.peg.2246, g.2725.peg.2572, 641118.3.peg.2247, g.2725.peg.2963, 641118.3.peg.1822, 641118.3.peg.4279, g.2725.peg.2117, 641118.3.peg.2278, 641118.3.peg.3677, g.2725.peg.2279, g.2725.peg.2527, g.2725.peg.4465, g.2725.peg.4100, g.2725.peg.4528, g.2725.peg.4290, g.2725.peg.2481, g.2725.peg.4205, g.2725.peg.1208